Biosynthesis of nucleotide sugars - Pontibacter korlensis
KEGG pathway pko01250
Organism: Pontibacter korlensis (Prokaryotes > Bacteria > Bacteroidota > Pontibacter)
Projected from a reference pathway through KEGG orthologs, so not all of it need apply to this organism.
Class: Pathway map

[ADP-LDmanHep biosynthesis, sedoheptulose-7P => ADP-LDmanHep (module M00064, complete in this genome)]
1) Sedoheptulose 7-phosphate <=> D-glycero-beta-D-manno-Heptose 7-phosphate (R05645, EC 5.3.1.28). Catalysed by D-sedoheptulose 7-phosphate isomerase: PKOR_04135.
2) D-glycero-beta-D-manno-Heptose 7-phosphate => D-glycero-beta-D-manno-Heptose 1,7-bisphosphate. ATP + D-glycero-beta-D-manno-Heptose 7-phosphate <=> ADP + D-glycero-beta-D-manno-Heptose 1,7-bisphosphate (R05646, EC 2.7.1.167). Catalysed by D-glycero-beta-D-manno-heptose-7-phosphate kinase: PKOR_10820.
3) D-glycero-beta-D-manno-Heptose 1,7-bisphosphate => D-glycero-beta-D-manno-Heptose 1-phosphate. D-glycero-beta-D-manno-Heptose 1,7-bisphosphate + H2O <=> D-glycero-beta-D-manno-Heptose 1-phosphate + Orthophosphate (R05647, EC 3.1.3.82). Catalysed by D-glycero-D-manno-heptose 1,7-bisphosphate phosphatase: PKOR_11310.
4) D-glycero-beta-D-manno-Heptose 1-phosphate => ADP-D-glycero-beta-D-manno-heptose. ATP + D-glycero-beta-D-manno-Heptose 1-phosphate <=> Diphosphate + ADP-D-glycero-beta-D-manno-heptose (R05644, EC 2.7.7.70). Catalysed by D-glycero-beta-D-manno-heptose 1-phosphate adenylyltransferase: PKOR_06680.
5) ADP-D-glycero-beta-D-manno-heptose <=> ADP-L-glycero-beta-D-manno-heptose (R05176, EC 5.1.3.20). Catalysed by ADP-L-glycero-D-manno-heptose 6-epimerase: PKOR_11095.

[GDP-D-Rha4N biosynthesis, Fru-6P => GDP-D-Rha4N (module M01006, complete in this genome)]
1) D-Fructose 6-phosphate <=> D-Mannose 6-phosphate. D-Mannose 6-phosphate <=> D-Fructose 6-phosphate (R00772, EC 5.3.1.8). Catalysed by mannose-6-phosphate isomerase: PKOR_22830; glucose/mannose-6-phosphate isomerase: PKOR_05525.
2) D-Mannose 6-phosphate <=> D-Mannose 1-phosphate (R01818, EC 5.4.2.8). Catalysed by phosphomannomutase: PKOR_04445.
3) D-Mannose 1-phosphate => GDP-mannose. GTP + D-Mannose 1-phosphate <=> Diphosphate + GDP-mannose (R00885, EC 2.7.7.13). Catalysed by mannose-1-phosphate guanylyltransferase: PKOR_00735, PKOR_09210.
4) GDP-mannose => GDP-4-dehydro-6-deoxy-D-mannose. GDP-mannose <=> GDP-4-dehydro-6-deoxy-D-mannose + H2O (R00888, EC 4.2.1.47). Catalysed by GDPmannose 4,6-dehydratase: PKOR_00675, PKOR_18855.
5) GDP-4-dehydro-6-deoxy-D-mannose => GDP-4-amino-4,6-dideoxy-alpha-D-mannose. GDP-4-amino-4,6-dideoxy-alpha-D-mannose + 2-Oxoglutarate <=> GDP-4-dehydro-6-deoxy-D-mannose + L-Glutamate (R10460, EC 2.6.1.102). Catalysed by perosamine synthetase: PKOR_16505.

[CMP-KDO biosynthesis, ribulose-5P => CMP-KDO (module M00063, complete in this genome)]
1) D-Ribulose 5-phosphate => D-Arabinose 5-phosphate. D-Arabinose 5-phosphate <=> D-Ribulose 5-phosphate (R01530, EC 5.3.1.13). Catalysed by arabinose-5-phosphate isomerase: PKOR_09215.
2) D-Arabinose 5-phosphate => 3-Deoxy-D-manno-octulosonate 8-phosphate. 3-Deoxy-D-manno-octulosonate 8-phosphate + Orthophosphate <=> Phosphoenolpyruvate + D-Arabinose 5-phosphate + H2O (R03254, EC 2.5.1.55). Catalysed by 2-dehydro-3-deoxyphosphooctonate aldolase (KDO 8-P synthase): PKOR_17025.
3) 3-Deoxy-D-manno-octulosonate 8-phosphate => 3-Deoxy-D-manno-octulosonate. 3-Deoxy-D-manno-octulosonate 8-phosphate + H2O <=> 3-Deoxy-D-manno-octulosonate + Orthophosphate (R03350, EC 3.1.3.45). Catalysed by 3-deoxy-D-manno-octulosonate 8-phosphate phosphatase (KDO 8-P phosphatase): PKOR_07755.
4) 3-Deoxy-D-manno-octulosonate => CMP-3-deoxy-D-manno-octulosonate. CTP + 3-Deoxy-D-manno-octulosonate <=> Diphosphate + CMP-3-deoxy-D-manno-octulosonate (R03351, EC 2.7.7.38). Catalysed by 3-deoxy-manno-octulosonate cytidylyltransferase (CMP-KDO synthetase): PKOR_14675.

[dTDP-L-Rha biosynthesis, Glc-1P => dTDP-L-Rha (module M00793, complete in this genome)]
1) D-Glucose 1-phosphate => dTDP-glucose. dTTP + D-Glucose 1-phosphate <=> Diphosphate + dTDP-glucose (R02328, EC 2.7.7.24). Catalysed by glucose-1-phosphate thymidylyltransferase: PKOR_00870, PKOR_03885, PKOR_05605, PKOR_06985, PKOR_13355.
2) dTDP-glucose => dTDP-4-oxo-6-deoxy-D-glucose. dTDP-glucose <=> dTDP-4-oxo-6-deoxy-D-glucose + H2O (R06513, EC 4.2.1.46). Catalysed by dTDP-glucose 4,6-dehydratase: PKOR_00875, PKOR_02345, PKOR_06975.
3) dTDP-4-oxo-6-deoxy-D-glucose <=> dTDP-4-dehydro-beta-L-rhamnose (R06514, EC 5.1.3.13). Catalysed by dTDP-4-dehydrorhamnose 3,5-epimerase: PKOR_04945, PKOR_13345.
4) dTDP-4-dehydro-beta-L-rhamnose => dTDP-L-rhamnose. dTDP-L-rhamnose + NADP+ <=> dTDP-4-dehydro-beta-L-rhamnose + NADPH + H+ (R02777, EC 1.1.1.133). Catalysed by dTDP-4-dehydrorhamnose reductase: PKOR_09030.

[UDP-GalNAcA biosynthesis, UDP-GlcNAc => UDP-GalNAcA (module M01036, complete in this genome)]
1) UDP-N-acetyl-alpha-D-glucosamine => UDP-N-acetyl-2-amino-2-deoxy-D-glucuronate. UDP-N-acetyl-alpha-D-glucosamine + 2 NAD+ + H2O <=> UDP-N-acetyl-2-amino-2-deoxy-D-glucuronate + 2 NADH + 2 H+ (R00421, EC 1.1.1.136). Catalysed by UDP-N-acetyl-D-glucosamine/UDP-N-acetyl-D-galactosamine dehydrogenase: PKOR_00880, PKOR_06965.
2) UDP-N-acetyl-2-amino-2-deoxy-D-glucuronate <=> UDP-N-acetyl-D-galactosaminuronic acid (R08706, EC 5.1.3.45). Catalysed by UDP-N-acetylglucosamine/UDP-N-acetyl-alpha-D-glucosaminouronate 4-epimerase: PKOR_06980.
3) From the substrate of step 1: UDP-N-acetyl-alpha-D-glucosamine <=> UDP-N-acetyl-D-galactosamine (R00418, EC 5.1.3.7). Catalysed by UDP-N-acetylglucosamine/UDP-N-acetyl-alpha-D-glucosaminouronate 4-epimerase: PKOR_06980.
4) UDP-N-acetyl-D-galactosamine => UDP-N-acetyl-D-galactosaminuronic acid. UDP-N-acetyl-D-galactosamine + 2 NAD+ + H2O <=> UDP-N-acetyl-D-galactosaminuronic acid + 2 NADH + 2 H+ (R06894, EC 1.1.1.-). Catalysed by UDP-N-acetyl-D-glucosamine/UDP-N-acetyl-D-galactosamine dehydrogenase: PKOR_00880, PKOR_06965.

[UDP-Gal biosynthesis, Gal => UDP-Gal (module M00554, complete in this genome)]
1) alpha-D-Galactose => alpha-D-Galactose 1-phosphate. ATP + alpha-D-Galactose <=> ADP + alpha-D-Galactose 1-phosphate (R01092, EC 2.7.1.6). Catalysed by galactokinase: PKOR_02825.
2) alpha-D-Galactose 1-phosphate => UDP-alpha-D-galactose. UDP-glucose + alpha-D-Galactose 1-phosphate <=> D-Glucose 1-phosphate + UDP-alpha-D-galactose (R00955, EC 2.7.7.12). Catalysed by UDPglucose--hexose-1-phosphate uridylyltransferase: PKOR_02820.

[UDP-GlcA/GalA biosynthesis, UDP-Glc => UDP-GlcA => UDP-GalA (module M00999, complete in this genome)]
1) UDP-glucose => UDP-glucuronate. UDP-glucose + H2O + 2 NAD+ <=> UDP-glucuronate + 2 NADH + 2 H+ (R00286, EC 1.1.1.22). Catalysed by UDPglucose 6-dehydrogenase: PKOR_00740, PKOR_02350.
2) UDP-glucuronate <=> UDP-D-galacturonate (R01385, EC 5.1.3.6). Catalysed by UDP-glucuronate 4-epimerase: PKOR_01080, PKOR_16585.

[UDP-Galf biosynthesis, UDP-Glc => UDP-Galf (module M01004, complete in this genome)]
1) UDP-glucose <=> UDP-alpha-D-galactose (R00291, EC 5.1.3.2). Catalysed by UDP-glucose 4-epimerase: PKOR_06970.
2) UDP-alpha-D-galactose <=> UDP-alpha-D-galactofuranose (R00505, EC 5.4.99.9). Catalysed by UDP-galactopyranose mutase: PKOR_05840.

[UDP-MurNAc biosynthesis, Fru-6P => UDP-MurNAc (module M00995, partly present)]
1) D-Fructose 6-phosphate => D-Glucosamine 6-phosphate. L-Glutamine + D-Fructose 6-phosphate <=> L-Glutamate + D-Glucosamine 6-phosphate (R00768, EC 2.6.1.16). Catalysed by glutamine---fructose-6-phosphate transaminase (isomerizing): PKOR_06655.
2) D-Glucosamine 6-phosphate => alpha-D-Glucosamine 1-phosphate. Reaction R02060. No gene is listed for this step.
3) alpha-D-Glucosamine 1-phosphate => N-Acetyl-alpha-D-glucosamine 1-phosphate. Acetyl-CoA + alpha-D-Glucosamine 1-phosphate <=> CoA + N-Acetyl-alpha-D-glucosamine 1-phosphate (R05332, EC 2.3.1.157). Catalysed by bifunctional UDP-N-acetylglucosamine pyrophosphorylase / glucosamine-1-phosphate N-acetyltransferase: PKOR_00355.
4) N-Acetyl-alpha-D-glucosamine 1-phosphate => UDP-N-acetyl-alpha-D-glucosamine. UTP + N-Acetyl-alpha-D-glucosamine 1-phosphate <=> Diphosphate + UDP-N-acetyl-alpha-D-glucosamine (R00416, EC 2.7.7.23). Catalysed by bifunctional UDP-N-acetylglucosamine pyrophosphorylase / glucosamine-1-phosphate N-acetyltransferase: PKOR_00355.
5) UDP-N-acetyl-alpha-D-glucosamine => UDP-N-acetyl-3-(1-carboxyvinyl)-D-glucosamine. Phosphoenolpyruvate + UDP-N-acetyl-alpha-D-glucosamine <=> UDP-N-acetyl-3-(1-carboxyvinyl)-D-glucosamine + Orthophosphate (R00660, EC 2.5.1.7). Catalysed by UDP-N-acetylglucosamine 1-carboxyvinyltransferase: PKOR_17080.
6) UDP-N-acetyl-3-(1-carboxyvinyl)-D-glucosamine => UDP-N-acetylmuramate. UDP-N-acetylmuramate + NAD+ <=> UDP-N-acetyl-3-(1-carboxyvinyl)-D-glucosamine + NADH + H+ (R03191, EC 1.3.1.98). Catalysed by UDP-N-acetylmuramate dehydrogenase: PKOR_19455. Alternatively: UDP-N-acetylmuramate + NADP+ <=> UDP-N-acetyl-3-(1-carboxyvinyl)-D-glucosamine + NADPH + H+ (R03192, EC 1.3.1.98). Catalysed by UDP-N-acetylmuramate dehydrogenase: PKOR_19455.

[UDP-ManNAc3NAcA biosynthesis, UDP-GlcNAc => UDP-ManNAc3NAcA (module M01035, partly present)]
1) UDP-N-acetyl-alpha-D-glucosamine => UDP-N-acetyl-2-amino-2-deoxy-D-glucuronate. Reaction R00421 (PKOR_00880, PKOR_06965), as in step 1 of module M01036.
2) UDP-N-acetyl-2-amino-2-deoxy-D-glucuronate => UDP-2-acetamido-2-deoxy-alpha-D-ribo-hex-3-uluronate. Reaction R10140. No gene is listed for this step.
3) UDP-2-acetamido-2-deoxy-alpha-D-ribo-hex-3-uluronate => UDP-2-acetamido-3-amino-2,3-dideoxy-alpha-D-glucuronate. UDP-2-acetamido-2-deoxy-alpha-D-ribo-hex-3-uluronate + L-Glutamate <=> UDP-2-acetamido-3-amino-2,3-dideoxy-alpha-D-glucuronate + 2-Oxoglutarate (R10141, EC 2.6.1.98). Catalysed by UDP-2-acetamido-2-deoxy-ribo-hexuluronate aminotransferase: PKOR_19570.
4) UDP-2-acetamido-3-amino-2,3-dideoxy-alpha-D-glucuronate => UDP-2,3-diacetamido-2,3-dideoxy-alpha-D-glucuronate. Acetyl-CoA + UDP-2-acetamido-3-amino-2,3-dideoxy-alpha-D-glucuronate <=> CoA + UDP-2,3-diacetamido-2,3-dideoxy-alpha-D-glucuronate (R10100, EC 2.3.1.201). Catalysed by UDP-2-acetamido-3-amino-2,3-dideoxy-glucuronate N-acetyltransferase: PKOR_00855.
5) UDP-2,3-diacetamido-2,3-dideoxy-alpha-D-glucuronate => UDP-2,3-diacetamido-2,3-dideoxy-alpha-D-mannuronate. Reaction R09600. No gene is listed for this step.

[CMP-Pse5Ac7Ac biosynthesis, UDP-GlcNAc => CMP-Pse5Ac7Ac (module M01007, partly present)]
1) UDP-N-acetyl-alpha-D-glucosamine => UDP-2-acetamido-2,6-dideoxy-beta-L-arabino-hexos-4-ulose. UDP-N-acetyl-alpha-D-glucosamine <=> UDP-2-acetamido-2,6-dideoxy-beta-L-arabino-hexos-4-ulose + H2O (R09697, EC 4.2.1.115). Catalysed by UDP-N-acetylglucosamine 4,6-dehydratase: PKOR_19535.
2) UDP-2-acetamido-2,6-dideoxy-beta-L-arabino-hexos-4-ulose => UDP-4-amino-4,6-dideoxy-N-acetyl-beta-L-altrosamine. Reaction R09825. No gene is listed for this step.
3) UDP-4-amino-4,6-dideoxy-N-acetyl-beta-L-altrosamine => UDP-2,4-bis(acetamido)-2,4,6-trideoxy-beta-L-altropyranose. Reaction R09842. No gene is listed for this step.
4) UDP-2,4-bis(acetamido)-2,4,6-trideoxy-beta-L-altropyranose => 2,4-Bis(acetamido)-2,4,6-trideoxy-beta-L-altropyranose. UDP-2,4-bis(acetamido)-2,4,6-trideoxy-beta-L-altropyranose + H2O <=> 2,4-Bis(acetamido)-2,4,6-trideoxy-beta-L-altropyranose + UDP (R09834, EC 3.6.1.57). Catalysed by UDP-2,4-diacetamido-2,4,6-trideoxy-beta-L-altropyranose hydrolase: PKOR_19550.
5) 2,4-Bis(acetamido)-2,4,6-trideoxy-beta-L-altropyranose => Pseudaminic acid. Reaction R09841. No gene is listed for this step.
6) Pseudaminic acid => CMP-pseudaminic acid. Pseudaminic acid + CTP <=> CMP-pseudaminic acid + Diphosphate (R09843, EC 2.7.7.81). Catalysed by pseudaminic acid cytidylyltransferase: PKOR_19545.

[UDP-Glc biosynthesis, Glc => UDP-Glc (module M00549, partly present)]
1) alpha-D-Glucose => alpha-D-Glucose 6-phosphate. ATP + alpha-D-Glucose <=> ADP + alpha-D-Glucose 6-phosphate (R01786, EC 2.7.1.2). Catalysed by glucokinase: PKOR_20095.
2) alpha-D-Glucose 6-phosphate => D-Glucose 1-phosphate. D-Glucose 1-phosphate <=> alpha-D-Glucose 6-phosphate (R00959, EC 5.4.2.2). Catalysed by phosphoglucomutase: PKOR_21700.
3) D-Glucose 1-phosphate => UDP-glucose. Reaction R00289. No gene is listed for this step.

[GDP-DDmanHep biosynthesis, sedoheptulose-7P => GDP-DDmanHep (module M01028, partly present)]
1) Sedoheptulose 7-phosphate <=> D-glycero-alpha-D-manno-Heptose 7-phosphate (R09769, EC 5.3.1.28). Catalysed by D-sedoheptulose 7-phosphate isomerase: PKOR_04135.
2) D-glycero-alpha-D-manno-Heptose 7-phosphate => D-glycero-alpha-D-manno-Heptose 1,7-bisphosphate. Reaction R09770. No gene is listed for this step.
3) D-glycero-alpha-D-manno-Heptose 1,7-bisphosphate => D-glycero-alpha-D-manno-Heptose 1-phosphate. D-glycero-alpha-D-manno-Heptose 1,7-bisphosphate + H2O <=> D-glycero-alpha-D-manno-Heptose 1-phosphate + Orthophosphate (R09771, EC 3.1.3.83). Catalysed by D-glycero-D-manno-heptose 1,7-bisphosphate phosphatase: PKOR_11310.
4) D-glycero-alpha-D-manno-Heptose 1-phosphate => GDP-D-glycero-alpha-D-manno-heptose. Reaction R09772. No gene is listed for this step.

[Further reactions]
* D-Glucose 1-phosphate => CDP-glucose. CTP + D-Glucose 1-phosphate <=> Diphosphate + CDP-glucose (R00956, EC 2.7.7.33). Catalysed by glucose-1-phosphate cytidylyltransferase: PKOR_13335.
* CDP-3,6-dideoxy-D-glucose <=> CDP-3,6-dideoxy-D-mannose (R04266, EC 5.1.3.10). Catalysed by CDP-paratose 2-epimerase: PKOR_00265.
* 1,6-Anhydro-N-acetyl-beta-muramate => N-Acetylmuramic acid 6-phosphate. ATP + 1,6-Anhydro-N-acetyl-beta-muramate + H2O <=> ADP + N-Acetylmuramic acid 6-phosphate (R12755, EC 2.7.1.170). Catalysed by anhydro-N-acetylmuramic acid kinase: PKOR_06885.
* GDP-4-dehydro-6-deoxy-D-mannose => GDP-L-fucose. GDP-L-fucose + NADP+ <=> GDP-4-dehydro-6-deoxy-D-mannose + NADPH + H+ (R05692, EC 1.1.1.271). Catalysed by GDP-L-fucose synthase: PKOR_00680, PKOR_18860.
* GDP-mannose => GDP-D-mannuronate. GDP-mannose + H2O + 2 NAD+ <=> GDP-D-mannuronate + 2 NADH + 2 H+ (R00880, EC 1.1.1.132). Catalysed by GDP-mannose 6-dehydrogenase: PKOR_16530.
* dTDP-6-deoxy-beta-L-talose <=> dTDP-L-rhamnose (R10279, EC 5.1.3.25). Catalysed by dTDP-L-rhamnose 4-epimerase: PKOR_00270.
* alpha-D-Glucose 6-phosphate <=> D-Fructose 6-phosphate (R13199, EC 5.3.1.9). Catalysed by glucose-6-phosphate isomerase: pgi (PKOR_19270); glucose/mannose-6-phosphate isomerase: PKOR_05525.
* UDP-L-arabinose <=> UDP-L-arabinofuranose (R09009, EC 5.4.99.9). Catalysed by UDP-galactopyranose mutase: PKOR_05840.
* D-Fructose => D-Fructose 6-phosphate. ATP + D-Fructose <=> ADP + D-Fructose 6-phosphate (R00760, EC 2.7.1.4). Catalysed by fructokinase: PKOR_01680.

[Modules complete in this genome]
* CMP-KDO biosynthesis, ribulose-5P => CMP-KDO (M00063)
* ADP-LDmanHep biosynthesis, sedoheptulose-7P => ADP-LDmanHep (M00064)
* UDP-Gal biosynthesis, Gal => UDP-Gal (M00554)
* dTDP-L-Rha biosynthesis, Glc-1P => dTDP-L-Rha (M00793)
* GDP-L-Fuc biosynthesis, GDP-Man => GDP-L-Fuc (M01016)
* UDP-GalNAcA biosynthesis, UDP-GlcNAc => UDP-GalNAcA (M01036)
* UDP-GlcA/GalA biosynthesis, UDP-Glc => UDP-GlcA => UDP-GalA (M00999)
* GDP-D-Rha4N biosynthesis, Fru-6P => GDP-D-Rha4N (M01006)
* UDP-Galf biosynthesis, UDP-Glc => UDP-Galf (M01004)
* GDP-Man biosynthesis, Fru-6P => GDP-Man (M01000)
